# Cyanoamino acid metabolism - Lacticaseibacillus paracasei LC2W
KEGG pathway lce00460
Organism: Lacticaseibacillus paracasei LC2W (Prokaryotes > Bacteria > Bacilli > Lacticaseibacillus)
Genes are placed on KEGG's reference pathway by orthology. The organism may not use every step.
Class: Metabolism > Metabolism of other amino acids

[Reactions]
- L-Asparagine => L-Aspartate. L-Asparagine + H2O <=> L-Aspartate + Ammonia (R00485, EC 3.5.1.1). Catalysed by L-asparaginase: ansB (LC2W_2414).
- Dhurrin => (S)-4-Hydroxymandelonitrile. Dhurrin + H2O <=> (S)-4-Hydroxymandelonitrile + beta-D-Glucose (R10035, EC 3.2.1.21). Catalysed by beta-glucosidase: LC2W_0772.
- Glycine <=> L-Serine. 5,10-Methylenetetrahydrofolate + Glycine + H2O <=> Tetrahydrofolate + L-Serine (R00945, EC 2.1.2.1). Catalysed by glycine hydroxymethyltransferase: glyA (LC2W_1325).
- Prunasin => Mandelonitrile. Prunasin + H2O <=> Mandelonitrile + D-Glucose (R02558, EC 3.2.1.21). Catalysed by beta-glucosidase: LC2W_0772.
- Amygdalin => Prunasin. Prunasin + D-Glucose <=> Amygdalin + H2O (R02985, EC 3.2.1.21). Catalysed by beta-glucosidase: LC2W_0772.
- Lotaustralin => (2R)-2-Hydroxy-2-methylbutanenitrile. Lotaustralin + H2O <=> (2R)-2-Hydroxy-2-methylbutanenitrile + beta-D-Glucose (R10039, EC 3.2.1.21). Catalysed by beta-glucosidase: LC2W_0772.
- Linamarin => Acetone cyanohydrin. Linamarin + H2O <=> Acetone cyanohydrin + beta-D-Glucose (R10040, EC 3.2.1.21). Catalysed by beta-glucosidase: LC2W_0772.
